Cardiolipin Biosynthesis CL(8:0/12:0/a-21:0/i-21:0) (SMP0227306)

Organism: Homo sapiens
Category: Metabolite Pathway / Metabolic

Summary:
Cardiolipin (CL) is an important component of the inner mitochondrial membrane where it constitutes about 20% of the total lipid composition. It is essential for the optimal function of numerous enzymes that are involved in mitochondrial energy metabolism (Wikipedia). Cardiolipin biosynthesis occurs mainly in the mitochondria, but there also exists an alternative synthesis route for CDP-diacylglycerol that takes place in the endoplasmic reticulum. This second route may supplement this pathway. All membrane-localized enzymes are coloured dark green in the image. First, dihydroxyacetone phosphate (or glycerone phosphate) from glycolysis is used by the cytosolic enzyme glycerol-3-phosphate dehydrogenase [NAD(+)] to synthesize sn-glycerol 3-phosphate. Second, the mitochondrial outer membrane enzyme glycerol-3-phosphate acyltransferase esterifies an acyl-group to the sn-1 position of sn-glycerol 3-phosphate to form 1-acyl-sn-glycerol 3-phosphate (lysophosphatidic acid or LPA). Third, the enzyme 1-acyl-sn-glycerol-3-phosphate acyltransferase converts LPA into phosphatidic acid (PA or 1,2-diacyl-sn-glycerol 3-phosphate) by esterifying an acyl-group to the sn-2 position of the glycerol backbone. PA is then transferred to the inner mitochondrial membrane to continue cardiolipin synthesis. Fourth, magnesium-dependent phosphatidate cytidylyltransferase catalyzes the conversion of PA into CDP-diacylglycerol. Fifth, CDP-diacylglycerol--glycerol-3-phosphate 3-phosphatidyltransferase synthesizes phosphatidylglycerophosphate (PGP). Sixth, phosphatidylglycerophosphatase and protein-tyrosine phosphatase dephosphorylates PGP to form phosphatidylglycerol (PG). Last, cardiolipin synthase catalyzes the synthesis of cardiolipin by transferring a phosphatidyl group from a second CDP-diacylglycerol to PG. It requires a divalent metal cation cofactor.

Reactions among these elements:
1. Dihydroxyacetone phosphate + NADH => Glycerol 3-phosphate + NAD; catalyst: Glycerol-3-phosphate dehydrogenase [NAD(+)], cytoplasmic (GPD1)
2. Octanoyl-CoA + Glycerol 3-phosphate => Coenzyme A + LysoPA(8:0/0:0); catalyst: Glycerol-3-phosphate acyltransferase (GPAM)
3. LysoPA(8:0/0:0) + Lauroyl-CoA => Coenzyme A + PA(8:0/12:0); catalyst: 1-Acyl-sn-glycerol-3-phosphate acyltransferase epsilon

Proteins:
Glycerol-3-phosphate dehydrogenase [NAD(+)], cytoplasmic (GPD1, P21695); 1-Acyl-sn-glycerol-3-phosphate acyltransferase epsilon (AGPAT5, Q9NUQ2); Phosphatidate cytidylyltransferase 2 (CDS2, O95674); CDP-diacylglycerol--glycerol-3-phosphate 3-phosphatidyltransferase, mitochondrial (PGS1, Q32NB8); Phosphatidylglycerophosphatase and protein-tyrosine phosphatase 1 (PTPMT1, Q8WUK0); Cardiolipin synthase (CRLS1, Q9UJA2); Glycerol-3-phosphate acyltransferase

Genes in the diagram:
GPAM

Metabolites:
CDP-DG(a-21:0/i-21:0); Coenzyme A; Cytidine monophosphate; Cytidine triphosphate; Dihydroxyacetone phosphate; Glycerol 3-phosphate; Hydrogen Ion; Lauroyl-CoA; LysoPA(8:0/0:0); NAD; NADH; Octanoyl-CoA; PA(8:0/12:0); PG(16:0/16:0); Phosphate; Pyrophosphate; Water

References:
PMID 16678169, PMID 21173190, PMID 22409430, PMID 16460752, PMID 24549054, PMID 7772607, PMID 14702039, PMID 17974005